# Glyoxylate and dicarboxylate metabolism - Salmonella enterica subsp. enterica serovar Typhimurium LT2
KEGG pathway stm00630
Organism: Salmonella enterica subsp. enterica serovar Typhimurium LT2 (Prokaryotes > Bacteria > Enterobacteria > Salmonella)
Projected from a reference pathway through KEGG orthologs, so not all of it need apply to this organism.
Class: Metabolism > Carbohydrate metabolism

[Glyoxylate cycle (module M00012, complete in this genome)]
1) Acetyl-CoA + Oxaloacetate <=> Citrate. Citrate + CoA <=> Acetyl-CoA + H2O + Oxaloacetate (R00351, EC 2.3.3.1, 2.3.3.5). Catalysed by citrate synthase: gltA (STM0730); 2-methylcitrate synthase: prpC (STM0369).
2) Citrate <=> cis-Aconitate. Citrate <=> cis-Aconitate + H2O (R01325, EC 4.2.1.3). Catalysed by aconitate hydratase 2 / 2-methylisocitrate dehydratase: acnB (STM0158); aconitate hydratase A / 2-methylisocitrate dehydratase: acnA (STM1712).
3) cis-Aconitate <=> Isocitrate. Isocitrate <=> cis-Aconitate + H2O (R01900, EC 4.2.1.3). Catalysed by aconitate hydratase 2 / 2-methylisocitrate dehydratase: acnB; aconitate hydratase A / 2-methylisocitrate dehydratase: acnA.
4) Isocitrate => Glyoxylate. Isocitrate <=> Succinate + Glyoxylate (R00479, EC 4.1.3.1). Catalysed by isocitrate/methylisocitrate lyase: aceA (STM4184).
5) Acetyl-CoA + Glyoxylate <=> (S)-Malate. (S)-Malate + CoA <=> Acetyl-CoA + H2O + Glyoxylate (R00472, EC 2.3.3.9). Catalysed by malate synthase: aceB (STM4183).
6) (S)-Malate <=> Oxaloacetate. (S)-Malate + NAD+ <=> Oxaloacetate + NADH + H+ (R00342, EC 1.1.1.37). Catalysed by malate dehydrogenase: mdh (STM3359).

[Further reactions]
  Acetyl-CoA => Acetoacetyl-CoA. 2 Acetyl-CoA <=> CoA + Acetoacetyl-CoA (R00238, EC 2.3.1.9). Catalysed by acetyl-CoA C-acetyltransferase: yqeF (STM3019).
  2-Phosphoglycolate => Glycolate. 2-Phosphoglycolate + H2O <=> Glycolate + Orthophosphate (R01334, EC 3.1.3.18). Catalysed by phosphoglycolate phosphatase: gph (STM3482).
  Hydrogen peroxide => Oxygen. 2 Hydrogen peroxide <=> Oxygen + 2 H2O (R00009, EC 1.11.1.6). Catalysed by catalase: katE (STM1318).
  Glycine => L-Serine. 5,10-Methylenetetrahydrofolate + Glycine + H2O <=> Tetrahydrofolate + L-Serine (R00945, EC 2.1.2.1). Catalysed by glycine hydroxymethyltransferase: glyA (STM2555).
  Hydroxypyruvate => D-Glycerate. D-Glycerate + NAD+ <=> Hydroxypyruvate + NADH + H+ (R01388, EC 1.1.1.81). Catalysed by glyoxylate/hydroxypyruvate/2-ketogluconate reductase: yiaE (STM3646); glyoxylate/hydroxypyruvate reductase: ycdW (STM1135).
  Hydroxypyruvate => D-Glycerate. D-Glycerate + NADP+ <=> Hydroxypyruvate + NADPH + H+ (R01392, EC 1.1.1.79, 1.1.1.81). Catalysed by glyoxylate/hydroxypyruvate/2-ketogluconate reductase: yiaE; glyoxylate/hydroxypyruvate reductase: ycdW.
  Glycine => Ammonia. Glycine + Tetrahydrofolate + NAD+ <=> 5,10-Methylenetetrahydrofolate + Ammonia + CO2 + NADH + H+ (R01221, EC 1.4.1.27). Catalysed by glycine cleavage system P protein (glycine dehydrogenase): gcvP (STM3053); dihydrolipoyl dehydrogenase: lpdA (STM0154); glycine cleavage system T protein (aminomethyltransferase): gcvT (STM3055); glycine cleavage system H protein: gcvH (STM3054).
  Glyoxylate => 2-Hydroxy-3-oxopropanoate. 2 Glyoxylate <=> 2-Hydroxy-3-oxopropanoate + CO2 (R00013, EC 4.1.1.47). Catalysed by tartronate-semialdehyde synthase: gcl (STM0517).
  Formate <=> CO2. Formate + NAD+ <=> H+ + CO2 + NADH (R00519, EC 1.17.1.9). Catalysed by formate dehydrogenase major subunit: fdoG (STM4037); formate dehydrogenase iron-sulfur subunit: fdoH (STM4036); formate dehydrogenase subunit gamma: fdoI (STM4035).
  Glycolate <=> Glyoxylate. Glycolate + NADP+ <=> Glyoxylate + NADPH + H+ (R00465, EC 1.1.1.79). Catalysed by glyoxylate/hydroxypyruvate/2-ketogluconate reductase: yiaE; glyoxylate/hydroxypyruvate reductase: ycdW.
  L-Glutamate => L-Glutamine. ATP + L-Glutamate + Ammonia <=> ADP + Orthophosphate + L-Glutamine (R00253, EC 6.3.1.2). Catalysed by glutamine synthetase: glnA (STM4007).
  Hydroxypyruvate <=> 2-Hydroxy-3-oxopropanoate (R01394, EC 5.3.1.22). Catalysed by hydroxypyruvate isomerase: gip (STM0518).
  D-Glycerate <=> 2-Hydroxy-3-oxopropanoate. D-Glycerate + NAD+ <=> 2-Hydroxy-3-oxopropanoate + NADH + H+ (R01745, EC 1.1.1.60). Catalysed by 2-hydroxy-3-oxopropionate reductase: glxR (STM0519), garR (STM3248).
  D-Glycerate <=> 2-Hydroxy-3-oxopropanoate. D-Glycerate + NADP+ <=> 2-Hydroxy-3-oxopropanoate + NADPH + H+ (R01747, EC 1.1.1.60). Catalysed by 2-hydroxy-3-oxopropionate reductase: glxR, garR.
  D-Glycerate => 2-Phospho-D-glycerate. D-Glycerate + ATP <=> 2-Phospho-D-glycerate + ADP (R08572, EC 2.7.1.165). Catalysed by glycerate 2-kinase: glxK (STM0525), STM2959, garK (STM3247).
  Acetate => Acetyl-CoA. ATP + Acetate + CoA <=> AMP + Diphosphate + Acetyl-CoA (R00235, EC 6.2.1.1). Catalysed by acetyl-CoA synthetase: acs (STM4275).
  (R,R)-Tartaric acid <=> Oxaloacetate. (R,R)-Tartaric acid <=> Oxaloacetate + H2O (R00339, EC 4.2.1.32). Catalysed by L(+)-tartrate dehydratase alpha subunit: STM3355; L(+)-tartrate dehydratase beta subunit: STM3354.
  4-Hydroxy-2-oxoglutarate <=> Pyruvate + Glyoxylate (R00470, EC 4.1.3.42). Catalysed by 2-dehydro-3-deoxyphosphogluconate aldolase / (4S)-4-hydroxy-2-oxoglutarate aldolase: eda (STM1884).
  N-Formylderivatives => Formate. 10-Formyltetrahydrofolate + H2O <=> Formate + Tetrahydrofolate (R00944, EC 3.5.1.10). Catalysed by formyltetrahydrofolate deformylase: purU (STM1756).
  Ethylene glycol <=> Glycolaldehyde. Ethylene glycol + NAD+ <=> Glycolaldehyde + NADH + H+ (R01781, EC 1.1.1.77). Catalysed by lactaldehyde reductase: fucO (STM2973).

[Compounds on the reference map, across all species]
Oxygen; CO2; Ammonia; Pyruvate; Acetyl-CoA; L-Glutamate; 2-Oxoglutarate; Hydrogen peroxide; Acetate; Oxaloacetate; Glycine; Succinate; Glyoxylate; Formate; L-Glutamine; L-Serine; Succinyl-CoA; Propanoyl-CoA; Glycerone phosphate; Butanoyl-CoA; (S)-Malate; Citrate; Glycolate; Hydroxypyruvate; 3-Phospho-D-glycerate; Oxalate; D-Glycerate; Glycolaldehyde; Isocitrate; Oxalyl-CoA; Acetoacetyl-CoA; cis-Aconitate; meso-Tartaric acid; 2-Phospho-D-glycerate; (S)-Methylmalonyl-CoA; Formyl-CoA; Crotonoyl-CoA; Pentanoyl-CoA; (R,R)-Tartaric acid; Dihydroxyfumarate; 2-Phosphoglycolate; 4-Hydroxy-2-oxoglutarate; 2-Hydroxy-3-oxopropanoate; D-Ribulose 1,5-bisphosphate; (R)-Methylmalonyl-CoA; Ethylene glycol; Mesaconate; 3-Ethylmalate; 3-Oxalomalate; 3-Propylmalate; Formyl phosphate; 2-Hydroxy-3-oxoadipate; 2-Hydroxy-3-oxosuccinate; trans-2,3-Epoxysuccinate; (R)-3-Hydroxybutanoyl-CoA; L-threo-3-Methylaspartate; L-Malyl-CoA; L-erythro-3-Methylmalyl-CoA; 2-Methylfumaryl-CoA; N-Formylderivatives; (2S)-Ethylmalonyl-CoA; (2S)-Methylsuccinyl-CoA; (2R)-Ethylmalonyl-CoA; D-Ribulose 1-phosphate

[Modules complete in this genome]
  Glyoxylate cycle (M00012)
  Glycine cleavage system (M00621)

[Related pathways]
  Glycolysis / Gluconeogenesis; Citrate cycle (TCA cycle); Pentose phosphate pathway; Ascorbate and aldarate metabolism; Fatty acid degradation; Purine metabolism; Alanine, aspartate and glutamate metabolism; Glycine, serine and threonine metabolism; Pyruvate metabolism; Carbon fixation by Calvin cycle; Vitamin B6 metabolism; Nitrogen metabolism
